Cofactor and Prosthetic Group Biosynthesis in Bacillus subtilis subsp. subtilis str. 168
Subsystem of AzH1_transposed_filled_constrained (YahyaFarooqi/AntiGEM), a genome-scale metabolic model of Bacillus subtilis subsp. subtilis str. 168. It holds 24 reactions and 24 genes.
The model file names no subsystems; reactions are grouped by the subsystem or pathway that their identifiers have in BiGG, VMH, KEGG or MetaCyc, so a group may be only a fragment of its pathway.

- Chorismate + L-Glutamine -> 4-amino-4-deoxychorismate + L-Glutamate in the cytosol. 4-amino-4-deoxychorismate synthase (EC 2.6.1.85), encoded by pabB and pabA. Rhea 11672, 11675; KEGG R01716; MetaNetX MNXR95440.
- 4-amino-4-deoxychorismate -> 4-Aminobenzoate + H+ + Pyruvate in the cytosol. 4-aminobenzoate synthase (EC 4.1.3.38), encoded by pabC. Rhea 16201, 16203; KEGG R05553; MetaNetX MNXR95436.
- Glyceraldehyde 3-phosphate + H+ + Pyruvate -> CO2 + 1-deoxy-D-xylulose 5-phosphate in the cytosol. 1-deoxy-D-xylulose 5-phosphate synthase (EC 2.2.1.7), encoded by dxs. Rhea 12605, 12607; KEGG R05636; MetaNetX MNXR97831.
- 1-deoxy-D-xylulose 5-phosphate + H+ + Nicotinamide adenine dinucleotide phosphate - reduced -> 2-C-methyl-D-erythritol 4-phosphate + Nicotinamide adenine dinucleotide phosphate in the cytosol. 1-deoxy-D-xylulose reductoisomerase (EC 1.1.1.267), encoded by dxr. Rhea 13720, 13717; KEGG R05688; MetaNetX MNXR97830.
- 2-C-methyl-D-erythritol 4-phosphate + CTP + H+ -> 4-(cytidine 5'-diphospho)-2-C-methyl-D-erythritol + Diphosphate in the cytosol. 2-C-methyl-D-erythritol 4-phosphate cytidylyltransferase (EC 2.7.7.60), encoded by ispD. Rhea 13430, 13429; KEGG R05633; MetaNetX MNXR96807.
- 4-(cytidine 5'-diphospho)-2-C-methyl-D-erythritol + ATP -> 2-phospho-4-(cytidine 5'-diphospho)-2-C-methyl-D-erythritol + ADP + H+ in the cytosol. 4-(cytidine 5'-diphospho)-2-C-methyl-D-erythritol kinase (EC 2.7.1.148), encoded by ispE. Rhea 18437, 18440; KEGG R05634; MetaNetX MNXR96558.
- 2-phospho-4-(cytidine 5'-diphospho)-2-C-methyl-D-erythritol -> 2-C-methyl-D-erythritol 2,4-cyclodiphosphate + CMP in the cytosol. 2-C-methyl-D-erythritol 2,4-cyclodiphosphate synthase (EC 4.6.1.12), encoded by ispF. Rhea 23864, 23867; KEGG R05637; MetaNetX MNXR101424.
- 2-C-methyl-D-erythritol 2,4-cyclodiphosphate + Nicotinamide adenine dinucleotide - reduced -> 1-hydroxy-2-methyl-2-(E)-butenyl 4-diphosphate + H2O + Nicotinamide adenine dinucleotide in the cytosol. 2C-methyl-D-erythritol 2,4 cyclodiphosphate dehydratase, encoded by ispG. MetaNetX MNXR101448.
- 1-hydroxy-2-methyl-2-(E)-butenyl 4-diphosphate + H+ + Nicotinamide adenine dinucleotide - reduced -> Dimethylallyl diphosphate + H2O + Nicotinamide adenine dinucleotide in the cytosol. 1-hydroxy-2-methyl-2-(E)-butenyl 4-diphosphate reductase (dmpp) (EC 1.17.1.2), encoded by ispH. MetaNetX MNXR97524.
- Dimethylallyl diphosphate + Isopentenyl diphosphate -> Geranyl diphosphate + Diphosphate in the cytosol. Dimethylallyltranstransferase (EC 2.5.1.1), encoded by ispA. Rhea 22410, 22409; KEGG R01658; MetaNetX MNXR97512.
- Geranyl diphosphate + Isopentenyl diphosphate -> Farnesyl diphosphate + Diphosphate in the cytosol. Geranyltranstransferase (EC 2.5.1.10), encoded by ispA. Rhea 19361, 19364; KEGG R02003; MetaNetX MNXR99634.
- 1-hydroxy-2-methyl-2-(E)-butenyl 4-diphosphate + H+ + Nicotinamide adenine dinucleotide - reduced -> H2O + Isopentenyl diphosphate + Nicotinamide adenine dinucleotide in the cytosol. 1-hydroxy-2-methyl-2-(E)-butenyl 4-diphosphate reductase (ipdp) (EC 1.17.1.2), encoded by ispH. MetaNetX MNXR100874.
- ATP + Dihydropteroate + L-Glutamate -> ADP + 7,8-Dihydrofolate + H+ + Phosphate in the cytosol. Dihydrofolate synthase (EC 6.3.2.12, 6.3.2.17), encoded by folC. Rhea 23585, 23587; KEGG R02237; MetaNetX MNXR140043.
- 7,8-Dihydrofolate + H+ + Nicotinamide adenine dinucleotide phosphate - reduced -> Nicotinamide adenine dinucleotide phosphate + 5,6,7,8-Tetrahydrofolate in the cytosol. Dihydrofolate reductase (EC 1.5.1.3), encoded by dfrA. Rhea 15010, 15009; KEGG R00939; MetaNetX MNXR97401.
- L-Aspartate + O2 -> Hydrogen peroxide + H+ + Iminoaspartate in the cytosol. L-aspartate oxidase (EC 1.4.3.16), encoded by nadB. Rhea 25879, 25878; KEGG R00481; MetaNetX MNXR96094.
- Dihydroxyacetone phosphate + Iminoaspartate -> 2 H2O + Phosphate + Quinolinate in the cytosol. Quinolinate synthase (EC 2.5.1.72), encoded by nadA. Rhea 25889, 25891; KEGG R04292; MetaNetX MNXR103400.
- 2 H+ + 5-Phospho-alpha-D-ribose 1-diphosphate + Quinolinate -> CO2 + Nicotinate D-ribonucleotide + Diphosphate in the cytosol. Nicotinate-nucleotide diphosphorylase (carboxylating) (EC 2.4.2.19), encoded by nadC. Rhea 12735, 12733; KEGG R03348; MetaNetX MNXR101980.
- GTP + H2O -> 2-Amino-4-hydroxy-6-(erythro-1,2,3-trihydroxypropyl)dihydropteridine triphosphate + Formate + H+ in the cytosol. GTP cyclohydrolase I (EC 3.5.4.16), encoded by folEA. Rhea 17476, 17473; KEGG R00424; MetaNetX MNXR100453.
- ATP + Nicotinamide adenine dinucleotide -> ADP + H+ + Nicotinamide adenine dinucleotide phosphate in the cytosol. NAD kinase (EC 2.7.1.23), encoded by ppnKA. Rhea 18631, 18632; KEGG R00104; MetaNetX MNXR101882.
- ATP + Deamino-NAD+ + Ammonium -> AMP + H+ + Nicotinamide adenine dinucleotide + Diphosphate in the cytosol. NAD synthase (nh3) (EC 6.3.5.1, 6.3.1.5), encoded by nadE. Rhea 21188, 21190; KEGG R00189; MetaNetX MNXR101897.
- 2-Succinyl-6-hydroxy-2,4-cyclohexadiene-1-carboxylate -> H2O + O-Succinylbenzoate in the cytosol. O-succinylbenzoate-CoA synthase (EC 4.2.1.113), encoded by menC. Rhea 10196, 10199; KEGG R04031; MetaNetX MNXR108605.
- ATP + Coenzyme A + O-Succinylbenzoate -> AMP + Diphosphate + O-Succinylbenzoyl-CoA in the cytosol. O-succinylbenzoate-CoA ligase (EC 6.2.1.26), encoded by menE. Rhea 17012, 17011; KEGG R04030; MetaNetX MNXR104612.
- O-Succinylbenzoyl-CoA -> Coenzyme A + 1,4-Dihydroxy-2-naphthoate in the cytosol. Naphthoate synthase (EC 4.1.3.36), encoded by menB. Rhea 15526, 15528; KEGG R04150; MetaNetX MNXR102012.
- Chorismate -> Isochorismate in the cytosol. Isochorismate synthase (EC 5.4.4.2), encoded by menF or dhbC. Rhea 18986, 18985; KEGG R01717; MetaNetX MNXR100784.

Genes: pabC, pabB, pabA, nadB, ispE, dfrA, folC, ispA, ispH, folEA, dxr, dxs, ispF, ppnKA, nadE, ispG, ispD, nadC, menB, nadA, menE, menC, menF, dhbC